Biotin metabolism in Lactobacillus crispatus MV 1A US
Subsystem of AGORA2 Lactobacillus crispatus MV 1A US, a genome-scale metabolic model of Lactobacillus crispatus MV 1A US, version 2.01. It holds 5 reactions and 2 genes.
Reactions are grouped by the subsystem they have in other AGORA2 strains.

1. Biotin-amide amidohydrolase
   Biotin amide + H2O <-> Biotin + Ammonium  (cytoplasm)
   Genes: HMPREF0507_RS05195

2. Biotin-[Acetyl Coenzyme A-Carboxylase] Ligase, EC 6.2.1.11, 6.3.4.10, 6.3.4.11, 6.3.4.15, 6.3.4.9
   ATP + Biotin + H+ -> Biotinyl-5-AMP + Diphosphate  (cytoplasm)
   Genes: WP_005720879.1
   Rhea 31118; KEGG R01074; MetaNetX MNXR96208

3. biotin-[acetyl-CoA-carboxylase] ligase, irreversible, EC 6.2.1.11, 6.3.4.9, 6.3.4.10, 6.3.4.11, 6.3.4.15
   Biotinyl-5-AMP + Diphosphate -> ATP + Biotin + H+  (cytoplasm)
   Genes: WP_005720879.1
   MetaNetX MNXR934

4. Holocarboxylase Synthestase (Biotin Protein Ligase)
   Apocarboxylase (Lys residue) + Biotinyl-5-AMP -> AMP + Holocarboxylase (biotin covalent bound to Lys residue of apoC) + H+  (cytoplasm)
   Genes: WP_005720879.1
   MetaNetX MNXR96332

5. Biotinidase (Biotin), EC 3.5.1.12
   Biocytin + H2O -> Biotin + L-lysine  (cytoplasm)
   Genes: HMPREF0507_RS05195
   MetaNetX MNXR96331